Path2Models BMID000000142024: Carbon fixation pathways in prokaryotes
Organism: Helicobacter pylori (strain P12)
19 reactions and 38 genes.
The model assigns no subsystems; reactions are grouped by the KEGG pathway of their KEGG reaction, so a group may be only a fragment of its pathway. Arrows are two-way because the pipeline did not curate directions.

1. 2-oxoglutarate:ferredoxin oxidoreductase (decarboxylating) (MNXR3972_i), EC 1.2.7.3
   2 H(+) + CO(2) + 2 reduced ferredoxin + succinyl-CoA(5-) <-> CoA + 2 oxidized ferredoxin + 2-oxoglutarate  (intracellular)
   Genes: HPP12_0595 or HPP12_0596 or HPP12_0597 or HPP12_0598
   KEGG R01197

2. Isocitrate:NADP+ oxidoreductase (decarboxylating) (MNXR31729_i), EC 1.1.1.42
   CO(2) + 2-oxoglutarate + NADPH <-> NADP(+) + isocitrate(3-)  (intracellular)
   Genes: HPP12_0023
   KEGG R00267

3. isocitrate hydro-lyase (cis-aconitate-forming) (MNXR30609_i), EC 4.2.1.3
   H2O + cis-aconitate(3-) <-> isocitrate(3-)  (intracellular)
   Genes: HPP12_0788
   KEGG R01900

4. 5,10-methylenetetrahydrofolate:NADP+ oxidoreductase (MNXR3642_i), EC 1.5.1.5
   (6R)-5,10-methylenetetrahydrofolate + NADP(+) <-> (6R)-5,10-methenyltetrahydrofolate + NADPH  (intracellular)
   Genes: HPP12_0583 or MetaCyc_GJ8D_597_MONOMER
   KEGG R01220

5. 5,10-Methenyltetrahydrofolate 5-hydrolase (decyclizing) (MNXR3641_i), EC 3.5.4.9, 6.3.4.3
   H2O + (6R)-5,10-methenyltetrahydrofolate <-> H(+) + 10-formyltetrahydrofolate(2-)  (intracellular)
   Genes: HPP12_0583 or MetaCyc_GJ8D_597_MONOMER
   KEGG R01655

6. Formate:tetrahydrofolate ligase (ADP-forming) (MNXR2319_i), EC 3.5.4.9, 6.3.4.3
   ATP + formate + (6S)-5,6,7,8-tetrahydrofolate <-> 10-formyltetrahydrofolate(2-) + ADP + phosphate  (intracellular)
   Genes: MetaCyc_GJ8D_597_MONOMER
   KEGG R00943

7. pyruvate:ferredoxin 2-oxidoreductase (CoA-acetylating) (MNXR56605_i), EC 1.2.7.-, 1.2.7.1
   H(+) + CO(2) + reduced ferredoxin + acetyl-CoA(4-) <-> CoA + oxidized ferredoxin + pyruvate  (intracellular)
   Genes: HPP12_1073 or HPP12_1074 or HPP12_1075 or HPP12_1076 or MetaCyc_GJ8D_1107_MONOMER
   KEGG R01196

8. ATP:pyruvate,water phosphotransferase (MNXR4414_i), EC 2.7.9.2
   H2O + pyruvate + ATP <-> 2 H(+) + AMP + phosphoenolpyruvate + phosphate  (intracellular)
   Genes: HPP12_0121 or MetaCyc_GJ8D_128_MONOMER
   KEGG R00199

9. citrate hydro-lyase (cis-aconitate-forming) (MNXR443_i), EC 4.2.1.3, 4.2.1.4
   H2O + cis-aconitate(3-) <-> citrate  (intracellular)
   Genes: HPP12_0788 or MetaCyc_GJ8D_803_MONOMER
   KEGG R01325

10. acetyl-CoA:oxaloacetate C-acetyltransferase [(pro-S)-carboxymethyl-forming, ADP-phosphorylating] (MNXR389_i), EC 2.3.3.8, 4.1.3.6
   CoA + citrate + ATP <-> acetyl-CoA(4-) + oxaloacetate + ADP + phosphate  (intracellular)
   Genes: HPP12_0022
   KEGG R00352

11. Acetate:CoA ligase (AMP-forming) (MNXR453_i), EC 6.2.1.1
   diphosphate(3-) + AMP + acetyl-CoA(4-) <-> CoA + acetate + ATP  (intracellular)
   Genes: HPP12_0399 or MetaCyc_GJ8D_412_MONOMER
   KEGG R00235

12. ATP:acetate phosphotransferase (MNXR390_i), EC 2.7.2.1, 2.7.2.15
   acetyl phosphate(2-) + ADP <-> acetate + ATP  (intracellular)
   Genes: HPP12_0900 or HPP12_0901 or MetaCyc_GJ8D_917_MONOMER or MetaCyc_GJ8D_918_MONOMER or MetaCyc_GJ8D_919_MONOMER
   KEGG R00315

13. Acetyl-CoA:acetyl-CoA C-acetyltransferase (MNXR341_i), EC 2.3.1.16, 2.3.1.9
   CoA + acetoacetyl-CoA(4-) <-> 2 acetyl-CoA(4-)  (intracellular)
   Genes: HPP12_0701
   KEGG R00238

14. acetyl-CoA:phosphate acetyltransferase (MNXR4502_i), EC 2.3.1.8
   CoA + acetyl phosphate(2-) <-> acetyl-CoA(4-) + phosphate  (intracellular)
   Genes: HPP12_0902 or HPP12_0903 or MetaCyc_GJ8D_920_MONOMER or MetaCyc_GJ8D_921_MONOMER
   KEGG R00230

15. Acetyl-CoA:carbon-dioxide ligase (ADP-forming) (MNXR358_i), EC 6.4.1.2
   H(+) + malonyl-CoA(5-) + ADP + phosphate <-> acetyl-CoA(4-) + ATP + bicarbonate  (intracellular)
   Genes: HPP12_0564 or HPP12_0946 or HPP12_1050 or HPP12_1051
   KEGG R00742

16. (S)-malate:NAD+ oxidoreductase (MNXR3464_i), EC 1.1.1.299, 1.1.1.37, 1.1.1.38
   H(+) + NADH(2-) + oxaloacetate <-> NAD(+) + (S)-malate  (intracellular)
   KEGG R00342

17. (S)-malate hydro-lyase (fumarate-forming) (MNXR2338_i), EC 4.2.1.2
   H2O + fumarate(2-) <-> (S)-malate  (intracellular)
   Genes: HPP12_1289 or MetaCyc_GJ8D_1329_MONOMER
   KEGG R01082

18. 5-methyltetrahydrofolate:NAD+ oxidoreductase (MNXR3644_i), EC 1.5.1.20
   H(+) + NADH(2-) + (6R)-5,10-methylenetetrahydrofolate <-> 5-methyltetrahydrofolate(2-) + NAD(+)  (intracellular)
   KEGG R07168

19. Succinate:(acceptor) oxidoreductase (MNXR55430_i), EC 1.3.5.1, 1.3.99.1
   H(+) + succinate(2-) + FAD <-> H(+) + FADH2 + fumarate(2-)  (intracellular)
   Genes: HPP12_0192 or HPP12_0193 or HPP12_0194
   KEGG R00408

Genes: HPP12_1073, HPP12_1074, HPP12_1075, HPP12_1076, MetaCyc_GJ8D_1107_MONOMER, HPP12_0399, MetaCyc_GJ8D_412_MONOMER, HPP12_0595, HPP12_0596, HPP12_0597, HPP12_0598, HPP12_1289, MetaCyc_GJ8D_1329_MONOMER, HPP12_0788, MetaCyc_GJ8D_803_MONOMER, HPP12_0701, HPP12_0902, HPP12_0903, MetaCyc_GJ8D_920_MONOMER, MetaCyc_GJ8D_921_MONOMER, HPP12_0900, HPP12_0901, MetaCyc_GJ8D_917_MONOMER, MetaCyc_GJ8D_918_MONOMER, MetaCyc_GJ8D_919_MONOMER, HPP12_0023, HPP12_0121, MetaCyc_GJ8D_128_MONOMER, HPP12_0564, HPP12_0946, HPP12_1050, HPP12_1051, HPP12_0192, HPP12_0193, HPP12_0194, HPP12_0583, MetaCyc_GJ8D_597_MONOMER, HPP12_0022